Folate biosynthesis in Lactobacillus delbrueckii subsp. bulgaricus ND02
Subsystem of Lactobacillus delbrueckii subsp. bulgaricus ND02 (Tjmoutinho/Lactobacillus), a genome-scale metabolic model of Lactobacillus delbrueckii subsp. bulgaricus ND02. It holds 10 reactions and 6 genes.
The model file names no subsystems; reactions are grouped by the subsystem or pathway that their identifiers have in BiGG, VMH, KEGG or MetaCyc, so a group may be only a fragment of its pathway.

1. 2-amino-4-hydroxy-6-(D-erythro-1,2,3-trihydroxypropyl)-7,8-dihydropteridine glycolaldehyde-lyase, EC 4.1.2.25
   Dihydroneopterin <-> Glycolaldehyde + 6-hydroxymethyl dihydropterin  (cytosol)
   Genes: 767455_._3_._peg_._877

2. ATP:2-amino-4-hydroxy-6-hydroxymethyl-7,8-dihydropteridine 6'-pyrophosphotransferase, EC 2.7.6.3
   ATP + 6-hydroxymethyl dihydropterin <-> AMP + H+ + 2-Amino-4-hydroxy-6-hydroxymethyl-7-8-dihydropteridinediphosphate  (cytosol)
   Genes: 767455_._3_._peg_._878

3. 2-amino-4-hydroxy-6-hydroxymethyl-7,8-dihydropteridine-diphosphate:4-aminobenzoate 2-amino-4-hydroxydihydropteridine-6-methenyltransferase, EC 2.5.1.15
   ABEE + 2-Amino-4-hydroxy-6-hydroxymethyl-7-8-dihydropteridinediphosphate -> PPi + H+ + Dihydropteroate  (cytosol)
   Genes: 767455_._3_._peg_._880 or 767455_._3_._peg_._1487

4. 2-amino-4-hydroxy-6-hydroxymethyl-7,8-dihydropteridine:4-aminobenzoate 2-amino-4-hydroxydihydropteridine-6-methenyltransferase, EC 2.5.1.15
   ABEE + 6-hydroxymethyl dihydropterin <-> H2O + Dihydropteroate  (cytosol)
   Genes: 767455_._3_._peg_._880 or 767455_._3_._peg_._1487

5. 7,8-dihydropteroate:L-glutamate ligase (ADP-forming), EC 6.3.2.12, 6.3.2.17
   ATP + L-Glutamate + Dihydropteroate -> ADP + Phosphate + H+ + Dihydrofolate  (cytosol)
   Genes: (767455_._3_._peg_._662 or 767455_._3_._peg_._879) and (767455_._3_._peg_._662 or 767455_._3_._peg_._879)

6. GTP 8,9-hydrolase, EC 3.5.4.16
   H2O + GTP -> Formamidopyrimidine nucleoside triphosphate  (cytosol)
   Genes: 767455_._3_._peg_._878

7. formamidopyrimidine nucleoside triphosphate amidohydrolase, EC 3.5.4.16
   H2O + Formamidopyrimidine nucleoside triphosphate <-> Formate + H+ + 2,5-Diaminopyrimidine nucleoside triphosphate  (cytosol)
   Genes: 767455_._3_._peg_._878

8. 2,5-Diaminopyrimidine nucleoside triphosphate mutase, EC 3.5.4.16
   2,5-Diaminopyrimidine nucleoside triphosphate <-> 2,5-Diamino-6-(5'-triphosphoryl-3',4'-trihydroxy-2'-oxopentyl)- amino-4-oxopyrimidine  (cytosol)
   Genes: 767455_._3_._peg_._878

9. 2-Amino-4-hydroxy-6-(erythro-1,2,3-trihydroxypropyl) dihydropteridine triphosphate hydrolase, EC 3.5.4.16
   2,5-Diamino-6-(5'-triphosphoryl-3',4'-trihydroxy-2'-oxopentyl)- amino-4-oxopyrimidine -> H2O + 7,8-Dihydroneopterin 3'-triphosphate  (cytosol)
   Genes: 767455_._3_._peg_._878

10. Tetrahydrofolate:L-glutamate gamma-ligase (ADP-forming), EC 6.3.2.17
   ATP + L-Glutamate + Tetrahydrofolate -> ADP + Phosphate + H+ + THF-L-glutamate  (cytosol)
   Genes: (767455_._3_._peg_._662 or 767455_._3_._peg_._879) and (767455_._3_._peg_._662 or 767455_._3_._peg_._879)

Genes: 767455_._3_._peg_._880, 767455_._3_._peg_._1487, 767455_._3_._peg_._877, 767455_._3_._peg_._878, 767455_._3_._peg_._662, 767455_._3_._peg_._879